S1SBMLmodel (MolecularBioinformatics/NAD-GSMM): Carnitine shuttle
Organism: Homo sapiens
6 reactions and 12 genes.

1. FACOAL160i ATP + Hexadecanoic acid + CoA --> AMP + Palmitoyl-CoA + Diphosphate (FACOAL160i), EC 6.2.1.3
   ATP + CoA + Hexadecanoic acid -> AMP + Palmitoyl-CoA + Diphosphate  (unknownCompartment1)
   Genes: ACSL1 or ACSL3 or ACSL4 or ACSBG1 or ACSL6 or ACSL5 or ACSBG2

2. C160CPT1 Palmitoyl-CoA + L-Carnitine --> CoA + L-Palmitoylcarnitine (C160CPT1), EC 2.3.1.21
   L-Carnitine + Palmitoyl-CoA <-> CoA + L-Palmitoylcarnitine  (unknownCompartment1)
   Genes: CPT1B

3. r2435 carnitine carrier - Carnitine out, acyl carnitine in (r2435)
   L-Carnitine [unknownCompartment2] + L-Palmitoylcarnitine [unknownCompartment1] <-> L-Carnitine [unknownCompartment1] + L-Palmitoylcarnitine [unknownCompartment2]
   Genes: SLC25A20

4. C160CPT2 CoA + L-Palmitoylcarnitine --> Palmitoyl-CoA + L-Carnitine (C160CPT2), EC 2.3.1.21
   CoA + L-Palmitoylcarnitine <-> L-Carnitine + Palmitoyl-CoA  (unknownCompartment2)
   Genes: CPT2

5. PPA Pyrophosphate+H2O-->2Orthophosphate (PPA), EC 3.6.1.1
   H2O + Diphosphate -> H + 2 Orthophosphate  (unknownCompartment1)
   Genes: PPA1

6. PPAm Pyrophosphate+H2O-->2Orthophosphate (PPAm), EC 3.6.1.1
   H2O + Diphosphate <-> H + 2 Orthophosphate  (unknownCompartment2)
   Genes: PPA2

Genes: ACSL1, ACSL3, ACSL4, ACSBG1, ACSL6, ACSL5, ACSBG2, CPT1B, PPA1, SLC25A20, CPT2, PPA2